A KEGG organism pathway
Organism: Bacillus velezensis SQR9 (Prokaryotes > Bacteria > Bacilli > Bacillus)
The steps and any description are KEGG's general ones. This genome's genes are matched to them by orthology.

Reactions:
  Succinate + Quinone => Fumarate + Hydroquinone. Quinone + Succinate <=> Hydroquinone + Fumarate (R02164, EC 1.3.5.1). Catalysed by succinate dehydrogenase flavoprotein subunit: sdhA (V529_28370); succinate dehydrogenase iron-sulfur subunit: sdhB (V529_28360); succinate dehydrogenase cytochrome b subunit: sdhC (V529_28380).

Other genes on the map:
  ythA (V529_30530): cytochrome bd-I oxidase subunit I [K00425; EC 7.1.1.7]
  cydA (V529_38750): CydA [K00425; EC 7.1.1.7]
  ythB (V529_30540): cytochrome bd-I oxidase subunit II [K00426; EC 7.1.1.7]
  cydB (V529_38740): CydB [K00426; EC 7.1.1.7]
  atpB (V529_36720): F-type H+-transporting ATPase subunit a [K02108]
  atpF (V529_36700): F-type H+-transporting ATPase subunit b [K02109]
  atpE (V529_36710): F-type H+-transporting ATPase subunit c [K02110]
  atpA (V529_36680): F0F1 ATP synthase subunit alpha [K02111; EC 7.1.2.2, 7.2.2.1]
  atpD (V529_36660): F0F1 ATP synthase subunit beta [K02112; EC 7.1.2.2, 7.2.2.1]
  atpH (V529_36690): F-type H+-transporting ATPase subunit delta [K02113]
  atpC (V529_36650): F-type H+-transporting ATPase subunit epsilon [K02114]
  atpG (V529_36670): F-type H+-transporting ATPase subunit gamma [K02115]
  ctaO (V529_07880): protoheme IX farnesyltransferase [K02257; EC 2.5.1.141]
  ctaB (V529_14280): protoheme IX farnesyltransferase [K02257; EC 2.5.1.141]
  ctaA (V529_14270): Heme A synthase HAS [K02259; EC 1.17.99.9]
  ctaD (V529_14310): cytochrome c oxidase subunit I [K02274; EC 7.1.1.9]
  ctaC (V529_14300): cytochrome c oxidase subunit II [K02275; EC 7.1.1.9]
  ctaE (V529_14320): cytochrome c oxidase subunit III [K02276; EC 7.1.1.9]
  ctaF (V529_14330): cytochrome caa3 oxidase (subunit IV) [K02277; EC 7.1.1.9]
  qoxA (V529_38130): QoxA [K02826; EC 7.1.1.5]
  qoxB (V529_38120): QoxB [K02827; EC 7.1.1.5]
  qoxC (V529_38110): QoxC [K02828; EC 7.1.1.5]
  qoxD (V529_38100): QoxD [K02829; EC 7.1.1.5]
  yjlD (V529_11810): NADH dehydrogenase [K03885; EC 1.6.5.9]
  yumB (V529_31750): NADH dehydrogenase [K03885; EC 1.6.5.9]
  qcrA (V529_23390): QcrA [K03886; EC 7.1.1.8]
  qcrB (V529_23380): cytochrome b6 [K03887; EC 7.1.1.8]
  qcrC (V529_23370): QcrC [K03888; EC 7.1.1.8]
  hprP (V529_34850): pyrophosphatase PpaX [K06019; EC 3.6.1.1]
  ppaC (V529_40260): manganese-dependent inorganic pyrophosphatase [K15986; EC 3.6.1.1]

The pathway described above: Oxidative phosphorylation - Bacillus velezensis SQR9
KEGG pathway bamy00190
Class: Metabolism > Energy metabolism

Modules complete in this genome:
  Cytochrome bc1 complex respiratory unit (M00151)
  Cytochrome c oxidase, prokaryotes (M00155)
  Cytochrome aa3-600 menaquinol oxidase (M00416)
  F-type ATPase, prokaryotes and chloroplasts (M00157)
